One subsystem of NP_bin_56_pep (JianfengLiu1/Biohydrogen_GEMs_iMeta), a genome-scale metabolic model of an organism or community that the file does not name: 5 reactions and 6 genes.
The model file names no subsystems; reactions are grouped by the subsystem or pathway that their identifiers have in BiGG, VMH, KEGG or MetaCyc, so a group may be only a fragment of its pathway.

reaction | equation | compartment | EC | gene rule | PMID
Homoserine dehydrogenase  NADH   irreversible | L-Aspartate 4-semialdehyde + H+ + NADH → L-Homoserine + NAD+ | cytosol | 1.1.1.3 | NP_bin_56_GM001433 | -
Phosphoglycerate dehydrogenase | 3-Phospho-D-glycerate + NAD+ → 3-Phosphohydroxypyruvate + H+ + NADH | cytosol | 1.1.1.95 | NP_bin_56_GM000486 or NP_bin_56_GM001188 | -
Phosphoserine transaminase | 3-Phosphohydroxypyruvate + L-Glutamate → 2-Oxoglutarate + O-Phospho-L-serine | cytosol | 2.6.1.52 | NP_bin_56_GM001401 | -
Phosphoserine phosphatase (L-serine) | H2O + O-Phospho-L-serine → Phosphate + L-Serine | cytosol | 3.1.3.3 | NP_bin_56_GM000239 | -
Glycine hydroxymethyltransferase, reversible | L-Serine + 5,6,7,8-Tetrahydrofolate ⇌ Glycine + H2O + 5,10-Methylenetetrahydrofolate | cytosol | 2.1.2.1 | NP_bin_56_GM000327 | -

Genes: NP_bin_56_GM000327, NP_bin_56_GM001433, NP_bin_56_GM000486, NP_bin_56_GM001188, NP_bin_56_GM001401, NP_bin_56_GM000239

Subsystem: Glycine and Serine Metabolism